. (ModelSEED/MicrobiomeNotebooks): Amino sugar and nucleotide sugar metabolism
Organism: Alistipes onderdonkii WAL 8169 = DSM 19147
12 reactions and 10 genes.
The model file names no subsystems; reactions are grouped by the subsystem or pathway that their identifiers have in BiGG, VMH, KEGG or MetaCyc, so a group may be only a fragment of its pathway.

1. N-acetylmuramate 6-phosphate hydro-lyase (N-acetyl-D-glucosamine 6-phosphate forming) (rxn08044_c0), EC 4.2.1.126
   H2O + MurNAc 6-phosphate <-> H+ + D-Lactate + N-Acetyl-D-glucosamine 6-phosphate  (cytosol)
   Genes: EMIPPF_01920

2. UDP-N-acetylmuramate:NADP+ oxidoreductase (rxn02285_c0), EC 1.1.1.158, 1.3.1.98
   NADP + UDP-MurNAc <-> NADPH + H+ + UDP-N-acetylglucosamine enolpyruvate  (cytosol)
   Genes: EMIPPF_10055 or EMIPPF_10055

3. chitobiose N-acetylglucosaminohydrolase (rxn00016_c0), EC 3.2.1.52
   H2O + Chitobiose -> 2 N-Acetyl-D-glucosamine  (cytosol)
   Genes: EMIPPF_15220

4. N-acetyl-D-glucosamine 2-epimerase (rxn00897_c0), EC 2.7.1.59, 5.1.3.8
   N-Acetyl-D-glucosamine <-> N-Acetyl-D-mannosamine  (cytosol)
   Genes: EMIPPF_08270

5. N-Acetylneuraminate pyruvate-lyase (N-acetyl-D-mannosamine-forming) (rxn01322_c0), EC 2.7.1.59, 4.1.3.3, 4.2.1.66
   Neu5Ac <-> Pyruvate + N-Acetyl-D-mannosamine  (cytosol)
   Genes: EMIPPF_12230

6. phosphoenolpyruvate:N-acetyl-D-mannosamine C-(1-carboxyvinyl)transferase (phosphate-hydrolysing, 2-carboxy-2-oxoethyl-forming) (rxn01316_c0), EC 2.5.1.56, 4.1.3.19
   H2O + Phosphoenolpyruvate + N-Acetyl-D-mannosamine -> Phosphate + Neu5Ac  (cytosol)
   Genes: EMIPPF_07420

7. D-Glucosamine 1-phosphate 1,6-phosphomutase (rxn01485_c0), EC 5.4.2.10
   D-Glucosamine1-phosphate <-> D-Glucosamine phosphate  (cytosol)
   Genes: EMIPPF_15010

8. D-glucosamine-6-phosphate aminohydrolase (ketol isomerizing) (rxn00552_c0), EC 3.5.99.6
   H2O + D-Glucosamine phosphate -> NH3 + D-fructose-6-phosphate  (cytosol)
   Genes: EMIPPF_01290 or EMIPPF_01295

9. Acetyl-CoA:D-glucosamine-1-phosphate N-acetyltransferase (rxn03638_c0), EC 2.3.1.157
   Acetyl-CoA + D-Glucosamine1-phosphate -> N-Acetyl-D-glucosamine1-phosphate + CoA + H+  (cytosol)

10. UTP:N-acetyl-alpha-D-glucosamine-1-phosphate uridylyltransferase (rxn00293_c0), EC 2.7.7.23
   UTP + N-Acetyl-D-glucosamine1-phosphate -> PPi + UDP-N-acetylglucosamine  (cytosol)

11. Phosphoenolpyruvate:UDP-N-acetyl-D-glucosamine 1-carboxyvinyl-transferase (rxn00461_c0), EC 2.5.1.7
   UDP-N-acetylglucosamine + Phosphoenolpyruvate -> Phosphate + UDP-N-acetylglucosamine enolpyruvate  (cytosol)
   Genes: EMIPPF_07845

12. UDP-N-acetyl-D-glucosamine 4-epimerase (rxn00295_c0), EC 5.1.3.2, 5.1.3.7
   UDP-N-acetylglucosamine -> UDP-N-acetyl-D-galactosamine  (cytosol)